Pantothenate and CoA biosynthesis in Pseudomonas putida KT2440
Subsystem of RA3 (SystemsBioinformatics/pub-data), a genome-scale metabolic model of Pseudomonas putida KT2440. It holds 12 reactions and 15 genes.

1. pyruvate:pyruvate acetaldehydetransferase (decarboxylating);, EC 2.2.1.6
   2 Pyruvate → CO2 + 2-Acetolactate  (system)
   Genes: PP_4680 or PP_1157 or PP_3365 or PP_4679

2. 2,3-Dihydroxy-3-methylbutanoate:NADP+ oxidoreductase (isomerizing), EC 1.1.1.86
   NADPH + H+ + 2-Acetolactate → NADP+ + 2,3-Dihydroxy-3-methylbutanoate  (system)
   Genes: PP_4678

3. 2,3-Dihydroxy-3-methylbutanoate hydro-lyase, EC 4.2.1.9
   2,3-Dihydroxy-3-methylbutanoate → H2O + 3-Methyl-2-oxobutanoic acid  (system)
   Genes: PP_5128

4. 5,10-Methylenetetrahydrofolate:3-methyl-2-oxobutanoate hydroxymethyltransferase, EC 2.1.2.11
   H2O + 3-Methyl-2-oxobutanoic acid + 5,10-Methylenetetrahydrofolate ⇌ Tetrahydrofolate + 2-Dehydropantoate  (system)
   Genes: PP_4699

5. (R)-Pantoate:NADP+ 2-oxidoreductase, EC 1.1.1.169
   NADP+ + (R)-Pantoate ⇌ NADPH + H+ + 2-Dehydropantoate  (system)
   Genes: PP_2998 or PP_1351 or PP_2325

6. [Acyl-carrier-protein] 4'-pantetheine-phosphohydrolase, EC 3.1.4.14
   H2O + Acyl-carrier protein → Pantetheine 4'-phosphate + Apo-[acyl-carrier-protein]  (system)
   Genes: PP_0922

7. ATP:pantetheine-4'-phosphate adenylyltransferase, EC 2.7.7.3
   ATP + Pantetheine 4'-phosphate ⇌ Diphosphate + Dephospho-CoA  (system)
   Genes: PP_5123

8. ATP:dephospho-CoA 3'-phosphotransferase, EC 2.7.1.24
   ATP + Dephospho-CoA ⇌ ADP + CoA  (system)
   Genes: PP_0631

9. Dephospho-CoA nucleotidohydrolase, EC 3.6.1.9
   H2O + Dephospho-CoA ⇌ AMP + Pantetheine 4'-phosphate  (system)
   Genes: PP_1657

10. N-[(R)-4'-Phosphopantothenoyl]-L-cysteine carboxy-lyase, EC 4.1.1.36
   (R)-4'-Phosphopantothenoyl-L-cysteine ⇌ CO2 + Pantetheine 4'-phosphate  (system)
   Genes: PP_5285

11. (R)-4'-Phosphopantothenate:L-cysteine ligase, EC 6.3.2.5
   ATP + L-Cysteine + D-4'-Phosphopantothenate ⇌ Diphosphate + AMP + (R)-4'-Phosphopantothenoyl-L-cysteine  (system)
   Genes: PP_5285

12. (R)-4'-Phosphopantothenate:L-cysteine ligase, EC 6.3.2.5
   CTP + L-Cysteine + D-4'-Phosphopantothenate ⇌ Diphosphate + CMP + (R)-4'-Phosphopantothenoyl-L-cysteine  (system)
   Genes: PP_5285